One subsystem of GCM_P1_P5 (itsamit/GCM), a genome-scale metabolic model of an organism or community that the file does not name: 22 reactions and 25 genes.
The model file names no subsystems; reactions are grouped by the subsystem or pathway that their identifiers have in BiGG, VMH, KEGG or MetaCyc, so a group may be only a fragment of its pathway.

reaction | equation | compartment | EC | gene rule | PMID
(S)-malate:NAD+ oxidoreductase | NAD + L-Malate <=> NADH + Oxaloacetate + H+ | c0bsp | 1.1.1.299, 1.1.1.37 | fig|6666666.1000596.peg.2711 or fig|6666666.1000596.peg.2711 | -
acetyl CoA oxaloacetate C acetyltransferase thioester hydrolysing | H2O + Acetyl-CoA + Oxaloacetate => CoA + H+ + Citrate | c0bsp | 2.3.3.1, 2.3.3.16, 2.3.3.3 | fig|6666666.1000596.peg.4361 or fig|6666666.1000596.peg.2713 or fig|6666666.1000596.peg.2534 or fig|6666666.1000596.peg.115 | -
citrate hydro lyase cis aconitate forming | Citrate <=> H2O + cis-Aconitate | c0bsp | 4.2.1.3, 4.2.1.4 | unknown gene and fig|6666666.1000596.peg.4739 | -
isocitrate hydro lyase cis aconitate forming | Isocitrate <=> cis-Aconitate + H2O | c0bsp | 4.2.1.3 | fig|6666666.1000596.peg.4739 and unknown gene | -
Succinate:CoA ligase (ADP-forming) | ATP + CoA + Succinate <=> ADP + Phosphate + Succinyl-CoA | c0bsp | 6.2.1.5 | (fig|6666666.1000596.peg.546 or fig|6666666.1000596.peg.1178) and (fig|6666666.1000596.peg.547 or fig|6666666.1000596.peg.1179) | -
succinyl-CoA:enzyme N6-(dihydrolipoyl)lysine S-succinyltransferase | Succinyl-CoA + Dihydrolipoamide <=> CoA + S-Succinyldihydrolipoamide | c0bsp | 2.3.1.61 | fig|6666666.1000596.peg.1177 | -
3-Carboxy-1-hydroxypropyl-ThPP:lipoamde | 3-Carboxy-1-hydroxypropyl-ThPP + Lipoamide <=> S-Succinyldihydrolipoamide + TPP | c0bsp | 1.2.4.2 | fig|6666666.1000596.peg.1176 | -
2-Oxoglutarate:Thiamin diphosphate 2-oxidoreductase(decarboxylating | 2-Oxoglutarate + TPP + H+ => CO2 + 3-Carboxy-1-hydroxypropyl-ThPP | c0bsp | 1.2.4.2 | fig|6666666.1000596.peg.1176 | -
S malate hydro lyase fumarate forming | L-Malate <=> H2O + Fumarate | c0bsp | 4.2.1.2 | fig|6666666.1000596.peg.2066 or fig|6666666.1000596.peg.1473 | -
Isocitrate:NADP+ oxidoreductase (decarboxylating) | NADP + Isocitrate <=> NADPH + H+ + Oxalosuccinate | c0bsp | 1.1.1.42 | fig|6666666.1000596.peg.2712 | -
oxalosuccinate carboxy lyase 2 oxoglutarate forming | Oxalosuccinate + H+ => 2-Oxoglutarate + CO2 | c0bsp | 1.1.1.42, 4.1.1.- | fig|6666666.1000596.peg.2712 | -
(S)-malate:NAD+ oxidoreductase | NAD + L-Malate <=> NADH + Oxaloacetate + H+ | c0ml | 1.1.1.299, 1.1.1.37 | fig|6666666.1000594.peg.775 or fig|6666666.1000594.peg.775 | -
acetyl CoA oxaloacetate C acetyltransferase thioester hydrolysing | H2O + Acetyl-CoA + Oxaloacetate => CoA + H+ + Citrate | c0ml | 2.3.3.1, 2.3.3.16, 2.3.3.3 | fig|6666666.1000594.peg.1732 or fig|6666666.1000594.peg.2054 | -
citrate hydro lyase cis aconitate forming | Citrate <=> H2O + cis-Aconitate | c0ml | 4.2.1.3, 4.2.1.4 | fig|6666666.1000594.peg.1978 and fig|6666666.1000594.peg.1978 | -
isocitrate hydro lyase cis aconitate forming | Isocitrate <=> cis-Aconitate + H2O | c0ml | 4.2.1.3 | fig|6666666.1000594.peg.1978 and fig|6666666.1000594.peg.1978 | -
Succinate:CoA ligase (ADP-forming) | ATP + CoA + Succinate <=> ADP + Phosphate + Succinyl-CoA | c0ml | 6.2.1.5 | fig|6666666.1000594.peg.448 and fig|6666666.1000594.peg.449 | -
succinyl-CoA:enzyme N6-(dihydrolipoyl)lysine S-succinyltransferase | Succinyl-CoA + Dihydrolipoamide <=> CoA + S-Succinyldihydrolipoamide | c0ml | 2.3.1.61 | fig|6666666.1000594.peg.99 | -
3-Carboxy-1-hydroxypropyl-ThPP:lipoamde | 3-Carboxy-1-hydroxypropyl-ThPP + Lipoamide <=> TPP + S-Succinyldihydrolipoamide | c0ml | 1.2.4.2 | fig|6666666.1000594.peg.99 or fig|6666666.1000594.peg.592 | -
2-Oxoglutarate:Thiamin diphosphate 2-oxidoreductase(decarboxylating | 2-Oxoglutarate + TPP + H+ => CO2 + 3-Carboxy-1-hydroxypropyl-ThPP | c0ml | 1.2.4.2 | fig|6666666.1000594.peg.99 or fig|6666666.1000594.peg.592 | -
S malate hydro lyase fumarate forming | L-Malate <=> H2O + Fumarate | c0ml | 4.2.1.2 | fig|6666666.1000594.peg.359 | -
Isocitrate:NADP+ oxidoreductase (decarboxylating) | NADP + Isocitrate <=> NADPH + H+ + Oxalosuccinate | c0ml | 1.1.1.42 | fig|6666666.1000594.peg.422 | -
oxalosuccinate carboxy lyase 2 oxoglutarate forming | Oxalosuccinate + H+ => 2-Oxoglutarate + CO2 | c0ml | 1.1.1.42, 4.1.1.- | fig|6666666.1000594.peg.422 | -

Genes: fig|6666666.1000596.peg.2712, fig|6666666.1000596.peg.1176, fig|6666666.1000596.peg.1177, fig|6666666.1000596.peg.2711, fig|6666666.1000596.peg.546, fig|6666666.1000596.peg.1178, fig|6666666.1000596.peg.547, fig|6666666.1000596.peg.1179, fig|6666666.1000596.peg.2066, fig|6666666.1000596.peg.1473, fig|6666666.1000596.peg.4739, fig|6666666.1000596.peg.4361, fig|6666666.1000596.peg.2713, fig|6666666.1000596.peg.2534, fig|6666666.1000596.peg.115, fig|6666666.1000594.peg.422, fig|6666666.1000594.peg.99, fig|6666666.1000594.peg.592, fig|6666666.1000594.peg.775, fig|6666666.1000594.peg.448, fig|6666666.1000594.peg.449, fig|6666666.1000594.peg.359, fig|6666666.1000594.peg.1978, fig|6666666.1000594.peg.1732, fig|6666666.1000594.peg.2054

Subsystem: Citrate cycle (TCA cycle)